# Cardiolipin Biosynthesis CL(i-14:0/a-15:0/i-22:0/18:2(9Z,11Z)) (SMP0061443, PW062395)

Organism: Homo sapiens
Category: Disease

## Description
Cardiolipin (CL) is an important component of the inner mitochondrial membrane where it constitutes about 20% of the total lipid composition. It is essential for the optimal function of numerous enzymes that are involved in mitochondrial energy metabolism. (Wikipedia) Cardiolipin biosynthesis occurs mainly in the mitochondria, but there also exists an alternative synthesis route for CDP-diacylglycerol that takes place in the endoplasmic reticulum. This second route may supplement this pathway. All membrane-localized enzymes are coloured dark green in the image. First, dihydroxyacetone phosphate (or glycerone phosphate) from glycolysis is used by the cytosolic enzyme glycerol-3-phosphate dehydrogenase [NAD(+)] to synthesize sn-glycerol 3-phosphate. Second, the mitochondrial outer membrane enzyme glycerol-3-phosphate acyltransferase esterifies an acyl-group to the sn-1 position of sn-glycerol 3-phosphate to form 1-acyl-sn-glycerol 3-phosphate (lysophosphatidic acid or LPA). Third, the enzyme 1-acyl-sn-glycerol-3-phosphate acyltransferase converts LPA into phosphatidic acid (PA or 1,2-diacyl-sn-glycerol 3-phosphate) by esterifying an acyl-group to the sn-2 position of the glycerol backbone. PA is then transferred to the inner mitochondrial membrane to continue cardiolipin synthesis. Fourth, magnesium-dependent phosphatidate cytidylyltransferase catalyzes the conversion of PA into CDP-diacylglycerol. Fifth, CDP-diacylglycerol--glycerol-3-phosphate 3-phosphatidyltransferase synthesizes phosphatidylglycerophosphate (PGP). Sixth, phosphatidylglycerophosphatase and protein-tyrosine phosphatase dephosphorylates PGP to form phosphatidylglycerol (PG). Last, cardiolipin synthase catalyzes the synthesis of cardiolipin by transferring a phosphatidyl group from a second CDP-diacylglycerol to PG. It requires a divalent metal cation cofactor. Newly synthesized cardiolipins undergo remodeling, a process carried out by the enzyme tafazzin. A mutated tafazzin gene disrupts this post-synthetic remodeling and causes Barth syndrome (BTHS), an X-linked human disease (PMID: 16973164). BTHS patients seem to lack acyl specificity and consequently, many potential cardiolipin species can exist (PMID: 16226238).

## Reactions and transport
1. NADH + Dihydroxyacetone phosphate + Hydrogen Ion => NAD + Glycerol 3-phosphate; catalysed by Glycerol-3-phosphate dehydrogenase [NAD(+)], cytoplasmic (GPD1)
2. Isotetradecanoyl-CoA + Glycerol 3-phosphate => Coenzyme A + LPA(i-14:0/0:0); catalysed by Glycerol-3-phosphate acyltransferase 1, mitochondrial (GPAM)
3. LPA(i-14:0/0:0) + Anteisopentadecanoyl-CoA => Coenzyme A + PA(i-14:0/a-15:0); catalysed by 1-acyl-sn-glycerol-3-phosphate acyltransferase epsilon (AGPAT5)
4. Cytidine triphosphate + PA(i-14:0/a-15:0) => CDP-DG(i-14:0/a-15:0) + Pyrophosphate; catalysed by Phosphatidate cytidylyltransferase 2 (CDS2); EC 2.7.7.41
5. CDP-DG(i-14:0/a-15:0) + Glycerol 3-phosphate => Cytidine monophosphate + PGP(i-14:0/a-15:0); catalysed by CDP-diacylglycerol--glycerol-3-phosphate 3-phosphatidyltransferase, mitochondrial (PGS1); EC 2.7.8.5
6. Water + PGP(i-14:0/a-15:0) => PG(i-14:0/a-15:0) + Phosphate; catalysed by Phosphatidylglycerophosphatase and protein-tyrosine phosphatase 1 (PTPMT1)
7. CDP-DG(i-22:0/18:2(9Z,11Z)) + PG(i-14:0/a-15:0) => Cytidine monophosphate + CL(i-14:0/a-15:0/i-22:0/18:2(9Z,11Z)); catalysed by Cardiolipin synthase (CRLS1)

## Linked pathways
Glycolysis via Dihydroxyacetone phosphate

## Proteins
Phosphatidate cytidylyltransferase 2 (CDS2, O95674); Cardiolipin synthase (CRLS1, Q9UJA2); CDP-diacylglycerol--glycerol-3-phosphate 3-phosphatidyltransferase, mitochondrial (PGS1, Q32NB8); Glycerol-3-phosphate acyltransferase 1, mitochondrial (GPAM, Q9HCL2); Glycerol-3-phosphate dehydrogenase [NAD(+)], cytoplasmic (GPD1, P21695); Phosphatidylglycerophosphatase and protein-tyrosine phosphatase 1 (PTPMT1, Q8WUK0); 1-acyl-sn-glycerol-3-phosphate acyltransferase epsilon (AGPAT5, Q9NUQ2)

## Metabolites
Anteisopentadecanoyl-CoA; CDP-DG(i-14:0/a-15:0); CDP-DG(i-22:0/18:2(9Z,11Z)); CL(i-14:0/a-15:0/i-22:0/18:2(9Z,11Z)); Coenzyme A; Cytidine monophosphate; Cytidine triphosphate; Dihydroxyacetone phosphate; Glycerol 3-phosphate; Hydrogen Ion; Isotetradecanoyl-CoA; LPA(i-14:0/0:0); NAD; NADH; PA(i-14:0/a-15:0); PG(i-14:0/a-15:0); PGP(i-14:0/a-15:0); Phosphate; Pyrophosphate; Water

## References
PMID 16678169, PMID 21173190, PMID 22409430, PMID 18238778, PMID 16460752, PMID 24549054, PMID 7772607, PMID 14702039, PMID 17974005